iGC535_HCO3High (abzuniga22/gem3): Glyoxylate and dicarboxylate metabolism
Organism: Nitrosomonas europaea
4 reactions and 8 genes.

1. Phosphoglycerate dehydrogenase, EC 1.1.1.95
   3-Phospho-D-glycerate + NAD+ -> 3-Phosphohydroxypyruvate + H+ + NADH  (cytosol)
   Genes: (ALW85_RS01765) or (ALW85_RS08790)

2. Tartronate semialdehyde reductase, EC 1.1.1, 1.1.1.60
   2-Hydroxy-3-oxopropanoate + H+ + NADH <-> (R)-Glycerate + NAD+  (cytosol)
   Genes: ALW85_RS03535

3. Phosphoglycolate phosphatase, EC 3.1.3.18
   H2O + 2-Phosphoglycolate -> Phosphate + Glycolate  (cytosol)
   Genes: ALW85_RS11220

4. Glycolate oxidase, EC 1.1.3.15
   O2 + Glycolate -> Hydrogen peroxide + Glyoxylate  (cytosol)
   Genes: (ALW85_RS03520) and (ALW85_RS03530) and (ALW85_RS03525) and (ALW85_RS08710)

Genes: ALW85_RS01765, ALW85_RS08790, ALW85_RS03535, ALW85_RS11220, ALW85_RS03520, ALW85_RS03530, ALW85_RS03525, ALW85_RS08710